Model Exported from COBRA Toolbox (pwendering/COMMIT): Transport (part 1 of 2)
Organism: an organism or community that the file does not name
266 reactions and 210 genes.
The model file names no subsystems; reactions are grouped by the subsystem or pathway that their identifiers have in BiGG, VMH, KEGG or MetaCyc, so a group may be only a fragment of its pathway.

1. MNXR94750_e
   2-Acyl-sn-glycero-3-phosphoethanolamine (n-C12:0) [extracellular space] → 2-Acyl-sn-glycero-3-phosphoethanolamine (n-C12:0) [cytosol]
   Genes: Soil750|Soil750.peg.1980

2. MNXR94751_e
   2-Acyl-sn-glycero-3-phosphoethanolamine (n-C14:0) [extracellular space] → 2-Acyl-sn-glycero-3-phosphoethanolamine (n-C14:0) [cytosol]
   Genes: Soil750|Soil750.peg.1980

3. MNXR94752_e
   2-Acyl-sn-glycero-3-phosphoethanolamine (n-C14:1) [extracellular space] → 2-Acyl-sn-glycero-3-phosphoethanolamine (n-C14:1) [cytosol]
   Genes: Soil750|Soil750.peg.1980

4. MNXR94753_e
   2-Acyl-sn-glycero-3-phosphoethanolamine (n-C16:0) [extracellular space] → 2-Acyl-sn-glycero-3-phosphoethanolamine (n-C16:0) [cytosol]
   Genes: Soil750|Soil750.peg.1980

5. MNXR94754_e
   2-Acyl-sn-glycero-3-phosphoethanolamine (n-C16:1) [extracellular space] → 2-Acyl-sn-glycero-3-phosphoethanolamine (n-C16:1) [cytosol]
   Genes: Soil750|Soil750.peg.1980

6. MNXR94755_e
   2-Acyl-sn-glycero-3-phosphoethanolamine (n-C18:0) [extracellular space] → 2-Acyl-sn-glycero-3-phosphoethanolamine (n-C18:0) [cytosol]
   Genes: Soil750|Soil750.peg.1980

7. MNXR94756_e
   2-Acyl-sn-glycero-3-phosphoethanolamine (n-C18:1) [extracellular space] → 2-Acyl-sn-glycero-3-phosphoethanolamine (n-C18:1) [cytosol]
   Genes: Soil750|Soil750.peg.1980

8. MNXR94764_e
   2-Acyl-sn-glycero-3-phosphoglycerol (n-C12:0) [extracellular space] → 2-Acyl-sn-glycero-3-phosphoglycerol (n-C12:0) [cytosol]
   Genes: Soil750|Soil750.peg.1980

9. MNXR94765_e
   2-Acyl-sn-glycero-3-phosphoglycerol (n-C14:0) [extracellular space] → 2-Acyl-sn-glycero-3-phosphoglycerol (n-C14:0) [cytosol]
   Genes: Soil750|Soil750.peg.1980

10. MNXR94766_e
   2-Acyl-sn-glycero-3-phosphoglycerol (n-C14:1) [extracellular space] → 2-Acyl-sn-glycero-3-phosphoglycerol (n-C14:1) [cytosol]
   Genes: Soil750|Soil750.peg.1980

11. MNXR94767_e
   2-Acyl-sn-glycero-3-phosphoglycerol (n-C16:0) [extracellular space] → 2-Acyl-sn-glycero-3-phosphoglycerol (n-C16:0) [cytosol]
   Genes: Soil750|Soil750.peg.1980

12. MNXR94768_e
   2-Acyl-sn-glycero-3-phosphoglycerol (n-C16:1) [extracellular space] → 2-Acyl-sn-glycero-3-phosphoglycerol (n-C16:1) [cytosol]
   Genes: Soil750|Soil750.peg.1980

13. MNXR94769_e
   2-Acyl-sn-glycero-3-phosphoglycerol (n-C18:0) [extracellular space] → 2-Acyl-sn-glycero-3-phosphoglycerol (n-C18:0) [cytosol]
   Genes: Soil750|Soil750.peg.1980

14. MNXR94770_e
   2-Acyl-sn-glycero-3-phosphoglycerol (n-C18:1) [extracellular space] → 2-Acyl-sn-glycero-3-phosphoglycerol (n-C18:1) [cytosol]
   Genes: Soil750|Soil750.peg.1980

15. MNXR95549_e
   H+ [extracellular space] + N-Acetyl-D-glucosamine(anhydrous)N-Acetylmuramyl-tetrapeptide [extracellular space] → H+ [cytosol] + N-Acetyl-D-glucosamine(anhydrous)N-Acetylmuramyl-tetrapeptide [cytosol]

16. MNXR96370_e
   Benzoate [extracellular space] ⇌ Benzoate [cytosol]
   Genes: none (spontaneous)

17. MNXR96371_e
   H+ [extracellular space] + Benzoate [extracellular space] → H+ [cytosol] + Benzoate [cytosol]
   Genes: Soil750|Soil750.peg.2588

18. MNXR96435_e
   Calcium [cytosol] + H2O [cytosol] + ATP [cytosol] → H+ [cytosol] + ADP [cytosol] + Phosphate [cytosol] + Calcium [extracellular space]
   Genes: Soil750|Soil750.peg.5404

19. MNXR96437_e
   Calcium [cytosol] + H+ [extracellular space] ⇌ H+ [cytosol] + Calcium [extracellular space]
   Genes: Soil750|Soil750.peg.5425

20. MNXR96460_e
   Calcium [cytosol] + Sodium [extracellular space] ⇌ Sodium [cytosol] + Calcium [extracellular space]

21. MNXR96656_e
   H2O [cytosol] + ATP [cytosol] + Cys-Gly [extracellular space] → H+ [cytosol] + Cys-Gly [cytosol] + ADP [cytosol] + Phosphate [cytosol]
   Genes: Soil750|Soil750.peg.1369 or Soil750|Soil750.peg.1542 or (Soil750|Soil750.peg.1369 and Soil750|Soil750.peg.4098) or (Soil750|Soil750.peg.1369 and Soil750|Soil750.peg.1986 and Soil750|Soil750.peg.4098)

22. MNXR96810_e
   CO2 [extracellular space] ⇌ CO2 [cytosol]
   Genes: none (spontaneous)

23. MNXR96902_e
   H2O [cytosol] + ATP [cytosol] + D-Carnitine [extracellular space] → H+ [cytosol] + D-Carnitine [cytosol] + ADP [cytosol] + Phosphate [cytosol]
   Genes: Soil750|Soil750.peg.5332

24. MNXR96903_e
   H+ [extracellular space] + D-Carnitine [extracellular space] ⇌ H+ [cytosol] + D-Carnitine [cytosol]

25. MNXR97031_e
   2 H+ [cytosol] + Ubiquinol-8 [cytosol] + 0.5 O2 [cytosol] → H2O [cytosol] + Ubiquinone-8 [cytosol] + 2 H+ [extracellular space]
   Genes: Soil750|Soil750.peg.2644

26. MNXR97210_e
   H+ [extracellular space] + Dodecanoate (n-C12:0) [extracellular space] → H+ [cytosol] + Dodecanoate (n-C12:0) [cytosol]

27. MNXR99149_e
   CoA [cytosol] + ATP [cytosol] + H+ [extracellular space] + Tetradecenoate (n-C14:1) [extracellular space] → H+ [cytosol] + Diphosphate [cytosol] + AMP [cytosol] + Tetradecenoyl-CoA (n-C14:1CoA) [cytosol]

28. MNXR99158_e
   CoA [cytosol] + ATP [cytosol] + H+ [extracellular space] + Hexadecenoate (n-C16:1) [extracellular space] → H+ [cytosol] + Diphosphate [cytosol] + AMP [cytosol] + Hexadecenoyl-CoA (n-C16:1CoA) [cytosol]

29. MNXR99476_e
   3 H+ [cytosol] + Ubiquinone-8 [cytosol] + Formate [cytosol] → CO2 [cytosol] + Ubiquinol-8 [cytosol] + 2 H+ [extracellular space]
   Genes: Soil750|Soil750.peg.6197

30. MNXR99525_e
   H2O [cytosol] + ATP [cytosol] + Fe3+ [extracellular space] → H+ [cytosol] + Fe3+ [cytosol] + ADP [cytosol] + Phosphate [cytosol]
   Genes: Soil750|Soil750.peg.2205 or Soil750|Soil750.peg.2281 or Soil750|Soil750.peg.4032

31. MNXR99522_e
   Fe3+ [extracellular space] → Fe3+ [cytosol]
   Genes: Soil750|Soil750.peg.2242 and Soil750|Soil750.peg.2243 and Soil750|Soil750.peg.2244

32. MNXR99885_e
   H2O [cytosol] + ATP [cytosol] + Glycerophosphoglycerol [extracellular space] → H+ [cytosol] + Glycerophosphoglycerol [cytosol] + ADP [cytosol] + Phosphate [cytosol]
   Genes: (Soil750|Soil750.peg.1404 and Soil750|Soil750.peg.1405 and Soil750|Soil750.peg.6078) or (Soil750|Soil750.peg.1404 and Soil750|Soil750.peg.1405 and Soil750|Soil750.peg.4761 and Soil750|Soil750.peg.6078)

33. MNXR100236_e
   H2O [cytosol] + ATP [cytosol] + D-Glucose [extracellular space] → H+ [cytosol] + D-Glucose [cytosol] + ADP [cytosol] + Phosphate [cytosol]
   Genes: Soil750|Soil750.peg.5861 or (Soil750|Soil750.peg.2926 and Soil750|Soil750.peg.2927)

34. MNXR134812_c
   H+ [cytosol] + D-Mannose [cytosol] + D-Glucose [extracellular space] ⇌ D-Glucose [cytosol] + H+ [extracellular space] + D-Mannose [extracellular space]
   Genes: Soil750|Soil750.peg.6113

35. MNXR138580_e
   Phosphoenolpyruvate [cytosol] + D-Mannose [extracellular space] → Pyruvate [cytosol] + D-Mannose 6-phosphate [cytosol]
   Genes: Soil750|Soil750.peg.5002 and Soil750|Soil750.peg.5440

36. MNXR104643_c
   Phosphoenolpyruvate [cytosol] + Sucrose [extracellular space] ⇌ 6 Phosphosucrose [cytosol] + Pyruvate [cytosol]
   Genes: Soil750|Soil750.peg.5440

37. export_MNXM23
   Pyruvate [cytosol] → Pyruvate [extracellular space]

38. MNXR103387_e
   Pyruvate [extracellular space] + Sodium [extracellular space] → Pyruvate [cytosol] + Sodium [cytosol]

39. MNXR101403_e
   H+ [extracellular space] + D-Mannose [extracellular space] → H+ [cytosol] + D-Mannose [cytosol]
   Genes: Soil750|Soil750.peg.6113

40. MNXR100177_e
   Ubiquinone-8 [cytosol] + H2O [extracellular space] + D-Glucose [extracellular space] → Ubiquinol-8 [cytosol] + H+ [extracellular space] + D Gluconate C6H11O7 [extracellular space]
   Genes: Soil750|Soil750.peg.1556

41. MNXR99921_e
   FAD [cytosol] + D Gluconate C6H11O7 [extracellular space] ⇌ FADH2 [cytosol] + 2-Dehydro-D-gluconate [extracellular space]
   Genes: Soil750|Soil750.peg.2465

42. MNXR94790_e
   H+ [extracellular space] + 2-Dehydro-D-gluconate [extracellular space] → H+ [cytosol] + 2-Dehydro-D-gluconate [cytosol]

43. MNXR100209_e
   H+ [extracellular space] + D Gluconate C6H11O7 [extracellular space] → H+ [cytosol] + D-Gluconate [cytosol]

44. MNXR100237_e
   Phosphoenolpyruvate [cytosol] + D-Glucose [extracellular space] → D-Glucose 6-phosphate [cytosol] + Pyruvate [cytosol]
   Genes: Soil750|Soil750.peg.5441 or (Soil750|Soil750.peg.5002 and Soil750|Soil750.peg.5440) or (Soil750|Soil750.peg.5002 and Soil750|Soil750.peg.5440 and Soil750|Soil750.peg.5441)

45. MNXR100238_e
   H+ [extracellular space] + D-Glucose [extracellular space] → H+ [cytosol] + D-Glucose [cytosol]
   Genes: Soil750|Soil750.peg.6113

46. MNXR100314_e
   H2O [cytosol] + ATP [cytosol] + Glycine betaine [extracellular space] → H+ [cytosol] + Glycine betaine [cytosol] + ADP [cytosol] + Phosphate [cytosol]
   Genes: Soil750|Soil750.peg.1335 or Soil750|Soil750.peg.3207 or Soil750|Soil750.peg.5047 or Soil750|Soil750.peg.6953 or (Soil750|Soil750.peg.5331 and Soil750|Soil750.peg.5332) or (Soil750|Soil750.peg.5331 and Soil750|Soil750.peg.5332 and Soil750|Soil750.peg.5333)

47. MNXR100315_e
   H+ [extracellular space] + Glycine betaine [extracellular space] ⇌ H+ [cytosol] + Glycine betaine [cytosol]

48. MNXR100343_e
   Glycerol [cytosol] ⇌ Glycerol [extracellular space]
   Genes: none (spontaneous)

49. MNXR100466_e
   H+ [extracellular space] + Guanine [extracellular space] → H+ [cytosol] + Guanine [cytosol]
   Genes: Soil750|Soil750.peg.2569

50. MNXR100465_e
   Guanine [extracellular space] ⇌ Guanine [cytosol]

51. MNXR98641_e
   H2O [extracellular space] ⇌ H2O [cytosol]
   Genes: none (spontaneous)

52. MNXR100583_e
   H+ [extracellular space] + Hexadecanoate (n-C16:0) [extracellular space] → H+ [cytosol] + Hexadecanoate (n-C16:0) [cytosol]
   Genes: Soil750|Soil750.peg.3996

53. MNXR100644_e
   H2O [cytosol] + ATP [cytosol] + L-Histidine [extracellular space] → H+ [cytosol] + L-Histidine [cytosol] + ADP [cytosol] + Phosphate [cytosol]
   Genes: Soil750|Soil750.peg.3529

54. MNXR100645_e
   H+ [extracellular space] + L-Histidine [extracellular space] ⇌ H+ [cytosol] + L-Histidine [cytosol]
   Genes: Soil750|Soil750.peg.3742

55. MNXR100748_e
   H+ [extracellular space] + Hypoxanthine [extracellular space] → H+ [cytosol] + Hypoxanthine [cytosol]
   Genes: Soil750|Soil750.peg.2569

56. MNXR100749_e
   Hypoxanthine [extracellular space] ⇌ Hypoxanthine [cytosol]

57. MNXR101731_e
   2 Undecaprenyl-diphospho-N-acetylmuramoyl-(N-acetylglucosamine)-L-ala-D-glu-meso-2,6-diaminopimeloyl-D-ala-D-ala [cytosol] → 2 H+ [cytosol] + 2 Undecaprenyl diphosphate [cytosol] + Two linked disacharide pentapeptide murein units (uncrosslinked, middle of chain) [extracellular space]
   Genes: Soil750|Soil750.peg.2765 or Soil750|Soil750.peg.5545

58. MNXR101802_e
   H2O [cytosol] + Sodium [cytosol] + ATP [cytosol] → H+ [cytosol] + ADP [cytosol] + Phosphate [cytosol] + Sodium [extracellular space]
   Genes: Soil750|Soil750.peg.6368

59. MNXR101866_e
   4 H+ [cytosol] + NADH [cytosol] + 2-Demethylmenaquinone 8 [cytosol] → 2-Demethylmenaquinol 8 [cytosol] + NAD+ [cytosol] + 3 H+ [extracellular space]
   Genes: Soil750|Soil750.peg.5150 and Soil750|Soil750.peg.5151

60. MNXR101914_e
   2 Sodium [cytosol] + 3 H+ [extracellular space] → 3 H+ [cytosol] + 2 Sodium [extracellular space]
   Genes: Soil750|Soil750.peg.3396

61. MNXR101927_e
   3 H+ [cytosol] + Menaquinone 6 [cytosol] + NADPH [cytosol] → NADP+ [cytosol] + Menaquinol 6 [cytosol] + 2 H+ [extracellular space]
   Genes: Soil750|Soil750.peg.5152 and Soil750|Soil750.peg.5154

62. MNXR138649_e
   4 H+ [cytosol] + NADPH [cytosol] + Plastoquinone [extracellular space] → NADP+ [cytosol] + 3 H+ [extracellular space] + Plastoquinol [extracellular space]
   Genes: Soil750|Soil750.peg.5145 and Soil750|Soil750.peg.5148 and Soil750|Soil750.peg.5149 and Soil750|Soil750.peg.5150 and Soil750|Soil750.peg.5151 and Soil750|Soil750.peg.5152 and Soil750|Soil750.peg.5155

63. MNXR138650_e
   4 H+ [cytosol] + NADH [cytosol] + Plastoquinone [extracellular space] → NAD+ [cytosol] + 3 H+ [extracellular space] + Plastoquinol [extracellular space]
   Genes: Soil750|Soil750.peg.5145 and Soil750|Soil750.peg.5148 and Soil750|Soil750.peg.5149 and Soil750|Soil750.peg.5150 and Soil750|Soil750.peg.5151 and Soil750|Soil750.peg.5152 and Soil750|Soil750.peg.5155

64. MNXR101953_e
   H+ [extracellular space] + Ammonium [extracellular space] → H+ [cytosol] + Ammonium [cytosol]
   Genes: Soil750|Soil750.peg.1468

65. MNXR102090_e
   O2 [extracellular space] ⇌ O2 [cytosol]
   Genes: none (spontaneous)

66. MNXR102142_e
   H+ [extracellular space] + Octadecanoate (n-C18:0) [extracellular space] → H+ [cytosol] + Octadecanoate (n-C18:0) [cytosol]

67. MNXR102143_e
   H+ [extracellular space] + Octadecenoate (n-C18:1) [extracellular space] → H+ [cytosol] + Octadecenoate (n-C18:1) [cytosol]

68. MNXR102304_e
   H2O [cytosol] + ATP [cytosol] + 1,2-didodecanoyl-sn-glycerol 3-phosphate [cytosol] → H+ [cytosol] + ADP [cytosol] + Phosphate [cytosol] + 1,2-didodecanoyl-sn-glycerol 3-phosphate [extracellular space]
   Genes: Soil750|Soil750.peg.2496 or Soil750|Soil750.peg.2776 or Soil750|Soil750.peg.661

69. MNXR102305_e
   H2O [cytosol] + ATP [cytosol] + 1,2-ditetradecanoyl-sn-glycerol 3-phosphate [cytosol] → H+ [cytosol] + ADP [cytosol] + Phosphate [cytosol] + 1,2-ditetradecanoyl-sn-glycerol 3-phosphate [extracellular space]
   Genes: Soil750|Soil750.peg.2496 or Soil750|Soil750.peg.2776 or Soil750|Soil750.peg.661

70. MNXR102306_e
   H2O [cytosol] + ATP [cytosol] + 1,2-ditetradec-7-enoyl-sn-glycerol 3-phosphate [cytosol] → H+ [cytosol] + ADP [cytosol] + Phosphate [cytosol] + 1,2-ditetradec-7-enoyl-sn-glycerol 3-phosphate [extracellular space]
   Genes: Soil750|Soil750.peg.2496 or Soil750|Soil750.peg.2776 or Soil750|Soil750.peg.661

71. MNXR102307_e
   1,2-dihexadecanoyl-sn-glycerol 3-phosphate [cytosol] + H2O [cytosol] + ATP [cytosol] → H+ [cytosol] + ADP [cytosol] + Phosphate [cytosol] + 1,2-dihexadecanoyl-sn-glycerol 3-phosphate [extracellular space]
   Genes: Soil750|Soil750.peg.2496 or Soil750|Soil750.peg.2776 or Soil750|Soil750.peg.661

72. MNXR102308_e
   H2O [cytosol] + ATP [cytosol] + 1,2-dihexadec-9-enoyl-sn-glycerol 3-phosphate [cytosol] → H+ [cytosol] + ADP [cytosol] + Phosphate [cytosol] + 1,2-dihexadec-9-enoyl-sn-glycerol 3-phosphate [extracellular space]
   Genes: Soil750|Soil750.peg.2496 or Soil750|Soil750.peg.2776 or Soil750|Soil750.peg.661

73. MNXR102309_e
   H2O [cytosol] + ATP [cytosol] + 1,2-dioctadecanoyl-sn-glycerol 3-phosphate [cytosol] → H+ [cytosol] + ADP [cytosol] + Phosphate [cytosol] + 1,2-dioctadecanoyl-sn-glycerol 3-phosphate [extracellular space]
   Genes: Soil750|Soil750.peg.2496 or Soil750|Soil750.peg.2776 or Soil750|Soil750.peg.661

74. MNXR102310_e
   H2O [cytosol] + ATP [cytosol] + 1,2-dioctadec-11-enoyl-sn-glycerol 3-phosphate [cytosol] → H+ [cytosol] + ADP [cytosol] + Phosphate [cytosol] + 1,2-dioctadec-11-enoyl-sn-glycerol 3-phosphate [extracellular space]
   Genes: Soil750|Soil750.peg.2496 or Soil750|Soil750.peg.2776 or Soil750|Soil750.peg.661

75. MNXR102441_e
   H2O [cytosol] + Phosphatidylethanolamine (didodecanoyl, n-C12:0) [cytosol] + ATP [cytosol] → H+ [cytosol] + ADP [cytosol] + Phosphate [cytosol] + Phosphatidylethanolamine (didodecanoyl, n-C12:0) [extracellular space]
   Genes: Soil750|Soil750.peg.2496 or Soil750|Soil750.peg.2776 or Soil750|Soil750.peg.2949 or Soil750|Soil750.peg.661

76. MNXR102442_e
   H2O [cytosol] + Phosphatidylethanolamine (ditetradecanoyl, n-C14:0) [cytosol] + ATP [cytosol] → H+ [cytosol] + ADP [cytosol] + Phosphate [cytosol] + Phosphatidylethanolamine (ditetradecanoyl, n-C14:0) [extracellular space]
   Genes: Soil750|Soil750.peg.2496 or Soil750|Soil750.peg.2776 or Soil750|Soil750.peg.661

77. MNXR102443_e
   H2O [cytosol] + ATP [cytosol] + Phosphatidylethanolamine (ditetradec-7-enoyl, n-C14:1) [cytosol] → H+ [cytosol] + ADP [cytosol] + Phosphate [cytosol] + Phosphatidylethanolamine (ditetradec-7-enoyl, n-C14:1) [extracellular space]
   Genes: Soil750|Soil750.peg.2496 or Soil750|Soil750.peg.2776 or Soil750|Soil750.peg.661

78. MNXR102444_e
   H2O [cytosol] + ATP [cytosol] + Phosphatidylethanolamine (dihexadecanoyl, n-C16:0) [cytosol] → H+ [cytosol] + ADP [cytosol] + Phosphate [cytosol] + Phosphatidylethanolamine (dihexadecanoyl, n-C16:0) [extracellular space]
   Genes: Soil750|Soil750.peg.2496 or Soil750|Soil750.peg.2776 or Soil750|Soil750.peg.2949 or Soil750|Soil750.peg.661

79. MNXR102445_e
   H2O [cytosol] + ATP [cytosol] + Phosphatidylethanolamine (dihexadec-9enoyl, n-C16:1) [cytosol] → H+ [cytosol] + ADP [cytosol] + Phosphate [cytosol] + Phosphatidylethanolamine (dihexadec-9enoyl, n-C16:1) [extracellular space]
   Genes: Soil750|Soil750.peg.2496 or Soil750|Soil750.peg.2776 or Soil750|Soil750.peg.2949 or Soil750|Soil750.peg.661

80. MNXR102450_e
   H2O [cytosol] + ATP [cytosol] + Phosphatidylethanolamine (dioctadecanoyl, n-C18:0) [cytosol] → H+ [cytosol] + ADP [cytosol] + Phosphate [cytosol] + Phosphatidylethanolamine (dioctadecanoyl, n-C18:0) [extracellular space]
   Genes: Soil750|Soil750.peg.2496 or Soil750|Soil750.peg.2776 or Soil750|Soil750.peg.2949 or Soil750|Soil750.peg.661

81. MNXR102459_e
   H2O [cytosol] + Phosphatidylethanolamine (dioctadec-11-enoyl, n-C18:1) [cytosol] + ATP [cytosol] → H+ [cytosol] + ADP [cytosol] + Phosphate [cytosol] + Phosphatidylethanolamine (dioctadec-11-enoyl, n-C18:1) [extracellular space]
   Genes: Soil750|Soil750.peg.2496 or Soil750|Soil750.peg.2776 or Soil750|Soil750.peg.2949 or Soil750|Soil750.peg.661

82. MNXR102516_e
   Phosphatidylglycerol (didodecanoyl, n-C12:0) [cytosol] + H2O [cytosol] + ATP [cytosol] → H+ [cytosol] + ADP [cytosol] + Phosphate [cytosol] + Phosphatidylglycerol (didodecanoyl, n-C12:0) [extracellular space]
   Genes: Soil750|Soil750.peg.2496 or Soil750|Soil750.peg.2776 or Soil750|Soil750.peg.661

83. MNXR102517_e
   H2O [cytosol] + ATP [cytosol] + Phosphatidylglycerol (ditetradecanoyl, n-C14:0) [cytosol] → H+ [cytosol] + ADP [cytosol] + Phosphate [cytosol] + Phosphatidylglycerol (ditetradecanoyl, n-C14:0) [extracellular space]
   Genes: Soil750|Soil750.peg.2496 or Soil750|Soil750.peg.2776 or Soil750|Soil750.peg.661

84. MNXR102518_e
   H2O [cytosol] + Phosphatidylglycerol (ditetradec-7-enoyl, n-C14:1) [cytosol] + ATP [cytosol] → H+ [cytosol] + ADP [cytosol] + Phosphate [cytosol] + Phosphatidylglycerol (ditetradec-7-enoyl, n-C14:1) [extracellular space]
   Genes: Soil750|Soil750.peg.2496 or Soil750|Soil750.peg.2776 or Soil750|Soil750.peg.661

85. MNXR102519_e
   H2O [cytosol] + ATP [cytosol] + Phosphatidylglycerol (dihexadecanoyl, n-C16:0) [cytosol] → H+ [cytosol] + ADP [cytosol] + Phosphate [cytosol] + Phosphatidylglycerol (dihexadecanoyl, n-C16:0) [extracellular space]
   Genes: Soil750|Soil750.peg.2496 or Soil750|Soil750.peg.2776 or Soil750|Soil750.peg.661

86. MNXR102520_e
   H2O [cytosol] + ATP [cytosol] + Phosphatidylglycerol (dihexadec-9-enoyl, n-C16:1) [cytosol] → H+ [cytosol] + ADP [cytosol] + Phosphate [cytosol] + Phosphatidylglycerol (dihexadec-9-enoyl, n-C16:1) [extracellular space]
   Genes: Soil750|Soil750.peg.2496 or Soil750|Soil750.peg.2776 or Soil750|Soil750.peg.661

87. MNXR102521_e
   H2O [cytosol] + ATP [cytosol] + Phosphatidylglycerol (dioctadecanoyl, n-C18:0) [cytosol] → H+ [cytosol] + ADP [cytosol] + Phosphate [cytosol] + Phosphatidylglycerol (dioctadecanoyl, n-C18:0) [extracellular space]
   Genes: Soil750|Soil750.peg.2496 or Soil750|Soil750.peg.2776 or Soil750|Soil750.peg.661

88. MNXR102524_e
   Phosphatidylglycerol (dioctadec-11-enoyl, n-C18:1) [cytosol] + H2O [cytosol] + ATP [cytosol] → H+ [cytosol] + ADP [cytosol] + Phosphate [cytosol] + Phosphatidylglycerol (dioctadec-11-enoyl, n-C18:1) [extracellular space]
   Genes: Soil750|Soil750.peg.2496 or Soil750|Soil750.peg.2776 or Soil750|Soil750.peg.661

89. MNXR102550_e
   H2O [cytosol] + ATP [cytosol] + Phosphatidylglycerophosphate (didodecanoyl, n-C12:0) [cytosol] → H+ [cytosol] + ADP [cytosol] + Phosphate [cytosol] + Phosphatidylglycerophosphate (didodecanoyl, n-C12:0) [extracellular space]
   Genes: Soil750|Soil750.peg.2496 or Soil750|Soil750.peg.2776 or Soil750|Soil750.peg.2949 or Soil750|Soil750.peg.661

90. MNXR102551_e
   H2O [cytosol] + ATP [cytosol] + Phosphatidylglycerophosphate (ditetradecanoyl, n-C14:0) [cytosol] → H+ [cytosol] + ADP [cytosol] + Phosphate [cytosol] + Phosphatidylglycerophosphate (ditetradecanoyl, n-C14:0) [extracellular space]
   Genes: Soil750|Soil750.peg.2496 or Soil750|Soil750.peg.2776 or Soil750|Soil750.peg.661

91. MNXR102553_e
   H2O [cytosol] + ATP [cytosol] + Phosphatidylglycerophosphate (dihexadecanoyl, n-C16:0) [cytosol] → H+ [cytosol] + ADP [cytosol] + Phosphate [cytosol] + Phosphatidylglycerophosphate (dihexadecanoyl, n-C16:0) [extracellular space]
   Genes: Soil750|Soil750.peg.2496 or Soil750|Soil750.peg.2776 or Soil750|Soil750.peg.2949 or Soil750|Soil750.peg.661

92. MNXR102554_e
   H2O [cytosol] + ATP [cytosol] + Phosphatidylglycerophosphate (dihexadec-9-enoyl, n-C16:1) [cytosol] → H+ [cytosol] + ADP [cytosol] + Phosphate [cytosol] + Phosphatidylglycerophosphate (dihexadec-9-enoyl, n-C16:1) [extracellular space]
   Genes: Soil750|Soil750.peg.2496 or Soil750|Soil750.peg.2776 or Soil750|Soil750.peg.2949 or Soil750|Soil750.peg.661

93. MNXR102555_e
   H2O [cytosol] + ATP [cytosol] + Phosphatidylglycerophosphate (dioctadecanoyl, n-C18:0) [cytosol] → H+ [cytosol] + ADP [cytosol] + Phosphate [cytosol] + Phosphatidylglycerophosphate (dioctadecanoyl, n-C18:0) [extracellular space]
   Genes: Soil750|Soil750.peg.2496 or Soil750|Soil750.peg.2776 or Soil750|Soil750.peg.2949 or Soil750|Soil750.peg.661

94. MNXR102558_e
   H2O [cytosol] + ATP [cytosol] + Phosphatidylglycerophosphate (dioctadec-11-enoyl, n-C18:1) [cytosol] → H+ [cytosol] + ADP [cytosol] + Phosphate [cytosol] + Phosphatidylglycerophosphate (dioctadec-11-enoyl, n-C18:1) [extracellular space]
   Genes: Soil750|Soil750.peg.2496 or Soil750|Soil750.peg.2776 or Soil750|Soil750.peg.2949 or Soil750|Soil750.peg.661

95. MNXR102870_e
   H2O [cytosol] + ATP [cytosol] + Phosphate [extracellular space] → H+ [cytosol] + ADP [cytosol] + 2 Phosphate [cytosol]
   Genes: Soil750|Soil750.peg.1603 or (Soil750|Soil750.peg.1604 and Soil750|Soil750.peg.1605 and Soil750|Soil750.peg.1606)

96. MNXR102872_e
   H+ [extracellular space] + Phosphate [extracellular space] ⇌ H+ [cytosol] + Phosphate [cytosol]
   Genes: Soil750|Soil750.peg.712

97. MNXR102874_e
   3 Sodium [extracellular space] + Phosphate [extracellular space] → 3 Sodium [cytosol] + Phosphate [cytosol]
   Genes: Soil750|Soil750.peg.4430

98. MNXR104351_e
   H2O [cytosol] + ATP [cytosol] + L-Serine [extracellular space] → H+ [cytosol] + L-Serine [cytosol] + ADP [cytosol] + Phosphate [cytosol]
   Genes: Soil750|Soil750.peg.3394

99. MNXR104352_e
   H+ [extracellular space] + L-Serine [extracellular space] ⇌ H+ [cytosol] + L-Serine [cytosol]

100. MNXR104466_e
   H+ [extracellular space] + Sulfate [extracellular space] → H+ [cytosol] + Sulfate [cytosol]
   Genes: Soil750|Soil750.peg.1630 or Soil750|Soil750.peg.4864 or Soil750|Soil750.peg.6529

101. MNXR104467_e
   2 Sodium [extracellular space] + Sulfate [extracellular space] → 2 Sodium [cytosol] + Sulfate [cytosol]
   Genes: Soil750|Soil750.peg.129

102. MNXR138845_e
   Sulfur [extracellular space] ⇌ Sulfur [cytosol]
   Genes: none (spontaneous)

103. MNXR104655_e
   H2O [cytosol] + ATP [cytosol] + Sulfate [extracellular space] → H+ [cytosol] + Sulfate [cytosol] + ADP [cytosol] + Phosphate [cytosol]
   Genes: (Soil750|Soil750.peg.2322 and Soil750|Soil750.peg.5216) or (Soil750|Soil750.peg.2319 and Soil750|Soil750.peg.2322 and Soil750|Soil750.peg.5216) or (Soil750|Soil750.peg.2319 and Soil750|Soil750.peg.2320 and Soil750|Soil750.peg.2321 and Soil750|Soil750.peg.2322)

104. MNXR104971_e
   H+ [extracellular space] + Tetradecanoate (n-C14:0) [extracellular space] → H+ [cytosol] + Tetradecanoate (n-C14:0) [cytosol]

105. MNXR105155_e
   H2O [cytosol] + ATP [cytosol] + Urea [extracellular space] → H+ [cytosol] + Urea [cytosol] + ADP [cytosol] + Phosphate [cytosol]
   Genes: Soil750|Soil750.peg.5943 and Soil750|Soil750.peg.5944 and Soil750|Soil750.peg.5945 and Soil750|Soil750.peg.5947

106. MNXR105156_e
   Urea [extracellular space] ⇌ Urea [cytosol]

107. MNXR142132_c
   H2O [cytosol] + ATP [cytosol] + Xylose [extracellular space] → H+ [cytosol] + ADP [cytosol] + Phosphate [cytosol] + Xylose [cytosol]
   Genes: Soil750|Soil750.peg.2188

108. MNXR142141_c
   H+ [extracellular space] + Xylose [extracellular space] ⇌ H+ [cytosol] + Xylose [cytosol]
   Genes: Soil750|Soil750.peg.3028

109. MNXR136581_c
   H+ [cytosol] + Diphosphate [cytosol] → H+ [extracellular space] + PPi [extracellular space]
   Genes: Soil750|Soil750.peg.712

110. MNXR96495_c
   H2O [cytosol] + ATP [cytosol] + Cd2 plus [cytosol] → H+ [cytosol] + ADP [cytosol] + Phosphate [cytosol] + Cd2 plus [extracellular space]
   Genes: Soil750|Soil750.peg.6549

111. MNXR96498_c
   Cd2 plus [cytosol] + H+ [extracellular space] + Potassium [extracellular space] ⇌ H+ [cytosol] + Potassium [cytosol] + Cd2 plus [extracellular space]
   Genes: Soil750|Soil750.peg.3643

112. MNXR100939_e
   Potassium [cytosol] + H+ [extracellular space] → H+ [cytosol] + Potassium [extracellular space]
   Genes: Soil750|Soil750.peg.1113 or Soil750|Soil750.peg.5237

113. MNXR134967_e
   H+ [extracellular space] + Potassium [extracellular space] + Cadmium [cytosol] → H+ [cytosol] + Potassium [cytosol] + Cadmium [extracellular space]
   Genes: Soil750|Soil750.peg.3643

114. MNXR135740_e
   Cadmium [extracellular space] → Cadmium [cytosol]

115. MNXR135739_e
   H+ [extracellular space] + Cadmium [cytosol] → H+ [cytosol] + Cadmium [extracellular space]
   Genes: Soil750|Soil750.peg.6070

116. MNXR96822_e
   Co2+ [cytosol] + H+ [extracellular space] + Potassium [extracellular space] → H+ [cytosol] + Potassium [cytosol] + Co2+ [extracellular space]
   Genes: (Soil750|Soil750.peg.3179 and Soil750|Soil750.peg.4787) or (Soil750|Soil750.peg.4787 and Soil750|Soil750.peg.6070) or (Soil750|Soil750.peg.1402 and Soil750|Soil750.peg.1428 and Soil750|Soil750.peg.3179) or (Soil750|Soil750.peg.1402 and Soil750|Soil750.peg.1428 and Soil750|Soil750.peg.6070)